AGORA2 Kytococcus sedentarius DSM 20547: Purine synthesis
Organism: Kytococcus sedentarius DSM 20547
11 reactions and 11 genes.
Reactions are grouped by the subsystem they have in other AGORA2 strains.

1. adenylsuccinate lyase, EC 4.3.2.2
   N6-(1,2-Dicarboxyethyl)-AMP <-> AMP + Fumarate  (cytoplasm)
   Genes: 478801.4.peg.1785
   Rhea 16856; KEGG R01083; MetaNetX MNXR95493

2. adenylosuccinate lyase, EC 4.3.2.2
   (S)-2-[5-Amino-1-(5-phospho-D-ribosyl)imidazole-4-carboxamido]succinate <-> 5-Amino-1-(5-Phospho-D-ribosyl)imidazole-4-carboxamide + Fumarate  (cytoplasm)
   Genes: 478801.4.peg.1785
   MetaNetX MNXR95494

3. Phosphoribosylaminoimidazolecarboxamide Formyltransferase, EC 2.1.2.3
   10-Formyltetrahydrofolate + 5-Amino-1-(5-Phospho-D-ribosyl)imidazole-4-carboxamide <-> 5-Formamido-1-(5-phospho-D-ribosyl)imidazole-4-carboxamide + 5,6,7,8-Tetrahydrofolate  (cytoplasm)
   Genes: 478801.5.732_12.peg
   Rhea 22195; KEGG R04560; MetaNetX MNXR95639

4. IMP Cyclohydrolase, EC 2.1.2.3, 3.5.4.10
   H2O + IMP <-> 5-Formamido-1-(5-phospho-D-ribosyl)imidazole-4-carboxamide  (cytoplasm)
   Genes: 478801.5.732_12.peg
   Rhea 18448; KEGG R01127; MetaNetX MNXR100783

5. Glutamine Phosphoribosyldiphosphate Amidotransferase, EC 2.4.2.14
   L-glutamine + H2O + 5-Phospho-alpha-D-ribose 1-diphosphate -> L-glutamate + Diphosphate + 5-Phospho-beta-D-ribosylamine  (cytoplasm)
   Genes: 478801.5.572.peg
   Rhea 14908; KEGG R01072; MetaNetX MNXR100287

6. phosphoribosylglycinamide synthetase, EC 6.3.4.13
   ATP + Glycine + 5-Phospho-beta-D-ribosylamine -> ADP + N1-(5-Phospho-D-ribosyl)glycinamide + H+ + phosphate  (cytoplasm)
   Genes: 478801.5.552.peg
   MetaNetX MNXR69784

7. phosphoribosylglycinamide formyltransferase, irreversible, EC 2.1.2.2
   10-Formyltetrahydrofolate + N1-(5-Phospho-D-ribosyl)glycinamide -> N2-Formyl-N1-(5-phospho-D-ribosyl)glycinamide + H+ + 5,6,7,8-Tetrahydrofolate  (cytoplasm)
   Genes: 478801.5.731_3.peg
   MetaNetX MNXR2551

8. Phosphoribosylformylglycinamidine Synthase, EC 6.3.5.3
   ATP + N2-Formyl-N1-(5-phospho-D-ribosyl)glycinamide + L-glutamine + H2O -> ADP + 2-(Formamido)-N1-(5-phospho-D-ribosyl)acetamidine + L-glutamate + H+ + phosphate  (cytoplasm)
   Genes: 478801.5.559_7.peg or 478801.5.560_6.peg or 478801.5.561_5.peg
   MetaNetX MNXR103165

9. phosphoribosylaminoimidazole synthase, EC 6.3.3.1
   ATP + 2-(Formamido)-N1-(5-phospho-D-ribosyl)acetamidine -> ADP + 5-amino-1-(5-phospho-D-ribosyl)imidazole + 2 H+ + phosphate  (cytoplasm)
   Genes: 478801.5.573_8.peg
   MetaNetX MNXR103157

10. Phosphoribosylaminoimidazole carboxylase, EC 4.1.1.21
   5-amino-1-(5-phospho-D-ribosyl)imidazole + ATP + Bicarbonate -> 5-amino-1-(5-phospho-D-ribosyl)imidazole-4-carboxylate + ADP + H+ + phosphate  (cytoplasm)
   Genes: 478801.5.791_15.peg
   MetaNetX MNXR79878

11. phosphoribosylaminoimidazolesuccinocarboxamide synthase, EC 6.3.2.6
   5-amino-1-(5-phospho-D-ribosyl)imidazole-4-carboxylate + L-aspartate + ATP -> (S)-2-[5-Amino-1-(5-phospho-D-ribosyl)imidazole-4-carboxamido]succinate + ADP + H+ + phosphate  (cytoplasm)
   Genes: 478801.5.553_10.peg
   MetaNetX MNXR103158